One subsystem of 243276.9 (emmamglass/PATHGENN), a genome-scale metabolic model of Treponema pallidum subsp. pallidum str. Nichols: 11 reactions and 7 genes.
The model file names no subsystems; reactions are grouped by the subsystem or pathway that their identifiers have in BiGG, VMH, KEGG or MetaCyc, so a group may be only a fragment of its pathway.
Identifiers like aym:YM304_37040 are KEGG genes, often of other species, which seem to stand in for this genome's matching genes.

1. L-2-Lysophosphatidylethanolamine aldehydohydrolase, EC 3.1.1.5
   L-1-Lysophosphatidylethanolamine + H2O <-> Carboxylic acid + Glycerophosphoethanolamine + H+  (cytosol)
   Genes: aym:YM304_37040

2. 1-Acyl-sn-glycero-3-phosphoethanolamine aldehydohydrolase, EC 3.1.1.5
   L-2-Lysophosphatidylethanolamine + H2O <-> Carboxylic acid + H+ + Glycerophosphoethanolamine  (cytosol)
   Genes: aym:YM304_37040

3. 2-Lysophosphatidylcholine Acylhydrolase, EC 3.1.1.5
   2-Lysolecithin + H2O <-> Carboxylic acid + H+ + Glycerophosphocholine  (cytosol)
   Genes: aym:YM304_37040

4. 2-Acyl-sn-glycero-3-phosphocholine acylhydrolase, EC 3.1.1.5
   3-Lysolecithin + H2O <-> Glycerophosphocholine + Fatty acid + H+  (cytosol)
   Genes: aym:YM304_37040

5. Sn-Glycero-3-Phosphocholine Glycerophosphohydrolase, EC 3.1.4.2, 3.1.4.46
   H2O + Glycerophosphocholine -> Choline + H+ + Glycerol-3-phosphate  (cytosol)
   Genes: tpa:TP_0257

6. 1.1.1.8-RXN, EC 1.1.1.94
   NAD + Glycerol-3-phosphate <-> NADH + H+ + Glycerone-phosphate  (cytosol)
   Genes: tpa:TP_1009

7. Glycerol-3-Phosphate Dehydrogenase (Nad(P)+)-(Nadp), EC 1.1.1.94
   NADP + Glycerol-3-phosphate <-> NADPH + H+ + Glycerone-phosphate  (cytosol)
   Genes: tpa:TP_1009

8. CDPdiacylglycerol:sn-glycerol-3-phosphate 3-phosphatidyltransferase, EC 2.7.8.5
   Glycerol-3-phosphate + CDP-diacylglycerol <-> Phosphatidylglycerophosphate + CMP + H+  (cytosol)
   Genes: tph:TPChic_0730 or tpa:TP_0256

9. Glycerophosphodiester phosphodiesterase (Glycerophosphoethanolamine), EC 3.1.4.2, 3.1.4.46
   H2O + Glycerophosphoethanolamine -> Glycerol-3-phosphate + Aminoethanol + H+  (cytosol)
   Genes: tpa:TP_0257

10. CTP:phosphatidate cytidyltransferase, EC 2.7.7.41
   1,2-diacyl-sn-glycerol 3-phosphate + CTP <-> CDP-diacylglycerol + PPi  (cytosol)
   Genes: tpa:TP_0602

11. Phsophatidyl-L-serine carboxy-lyase, EC 4.1.1.65
   ps_BS + H+ <-> Phosphatidylethanolamine + CO2  (cytosol)
   Genes: laj:A0128_11655

Subsystem: Glycerophospholipid metabolism